The Consensus Genome-Scale Metabolic Model of Yeast (hongzhonglu/digital_cell_course): Glycolysis / gluconeogenesis
Organism: Saccharomyces cerevisiae S288C
22 reactions and 36 genes.

1. mitochondrial alcohol dehydrogenase (r_0165), EC 1.1.1.1
   acetaldehyde + H+ + NADH => ethanol + NAD  (mitochondrion)
   Genes: ADH4 [YGL256W] or ADH3 [YMR083W]
   Evidence: PMID 12499363
   KEGG R00754; MetaNetX MNXR95725

2. D-fructose 1-phosphate D-glyceraldehyde-3-phosphate-lyase (r_0322), EC 4.1.2.13
   D-fructose 1-phosphate <=> D-glyceraldehyde + dihydroxyacetone phosphate  (cytoplasm)
   Genes: FBA1 [YKL060C]
   KEGG R02568; MetaNetX MNXR99460

3. fructose-bisphosphate aldolase (r_0450), EC 4.1.2.13
   D-fructose 1,6-bisphosphate <=> dihydroxyacetone phosphate + glyceraldehyde 3-phosphate  (cytoplasm)
   Genes: FBA1 [YKL060C]
   Evidence: PMID 8435847
   MetaNetX MNXR124532

4. sedoheptulose 1,7-bisphosphate D-glyceraldehyde-3-phosphate-lyase (r_0990), EC 4.1.2.13
   sedoheptulose 1,7-bisphosphate <=> D-erythrose 4-phosphate + dihydroxyacetone phosphate  (cytoplasm)
   Genes: FBA1 [YKL060C]
   KEGG R01829; MetaNetX MNXR99461

5. triose-phosphate isomerase (r_1054), EC 5.3.1.1
   dihydroxyacetone phosphate <=> glyceraldehyde 3-phosphate  (cytoplasm)
   Genes: TPI1 [YDR050C]
   Evidence: PMID 6759603
   KEGG R01015; MetaNetX MNXR104918

6. glyceraldehyde-3-phosphate dehydrogenase (r_0486), EC 1.2.1.12
   glyceraldehyde 3-phosphate + NAD + phosphate <=> 1,3-bisphospho-D-glycerate + H+ + NADH  (cytoplasm)
   Genes: TDH3 [YGR192C] or TDH1 [YJL052W] or TDH2 [YJR009C]
   Evidence: PMID 3905788
   KEGG R01061; MetaNetX MNXR100040

7. diphosphoglyceromutase (r_0356), EC 5.4.2.11
   1,3-bisphospho-D-glycerate <=> 2,3-bisphospho-D-glyceric acid + H+  (cytoplasm)
   Genes: GPM1 [YKL152C]
   Evidence: PMID 6313356
   KEGG R01662; MetaNetX MNXR107112

8. phosphoglycerate kinase (r_0892), EC 2.7.2.3
   1,3-bisphospho-D-glycerate + ADP <=> 3-phosphonato-D-glycerate(3-) + ATP  (cytoplasm)
   Genes: PGK1 [YCR012W]
   Evidence: PMID 6347186
   KEGG R01512; MetaNetX MNXR102538

9. phosphoglycerate mutase (r_0893), EC 5.4.2.11
   3-phosphonato-D-glycerate(3-) <=> 2-phospho-D-glyceric acid  (cytoplasm)
   Genes: YOR283W or GPM1 [YKL152C]
   Evidence: PMID 3033435
   KEGG R01518; MetaNetX MNXR102547

10. enolase (r_0366), EC 4.2.1.11
   2-phospho-D-glyceric acid <=> H2O + phosphoenolpyruvate  (cytoplasm)
   Genes: ERR2 [YPL281C] or ENO1 [YGR254W] or ENO2 [YHR174W] or ERR3 [YMR323W] or ERR1 [YOR393W]
   Evidence: PMID 7520111
   KEGG R00658; MetaNetX MNXR97932

11. pyruvate kinase (r_0962), EC 2.7.1.40
   ADP + H+ + phosphoenolpyruvate => ATP + pyruvate  (cytoplasm)
   Genes: CDC19 [YAL038W] or PYK2 [YOR347C]
   Evidence: PMID 6185493
   KEGG R00200; MetaNetX MNXR103371

12. pyruvate decarboxylase (r_0959), EC 4.1.1.-, 4.1.1.1, 4.1.1.43, 4.1.1.74
   H+ + pyruvate => acetaldehyde + carbon dioxide  (cytoplasm)
   Genes: PDC6 [YGR087C] or PDC1 [YLR044C] or PDC5 [YLR134W]
   KEGG R00224; MetaNetX MNXR103379

13. aldehyde dehydrogenase (acetaldehyde, NADP) (r_0173), EC 1.2.1.4
   acetaldehyde + H2O + NADP(+) => acetate + 2 H+ + NADPH  (cytoplasm)
   Genes: ALD6 [YPL061W]
   Evidence: PMID 15256563
   KEGG R00711; MetaNetX MNXR95750

14. pyruvate decarboxylase (acetoin-forming) (r_0960), EC 4.1.1.-, 4.1.1.1, 4.1.1.43, 4.1.1.74
   acetaldehyde + H+ + pyruvate => (R)-acetoin + carbon dioxide  (cytoplasm)
   Genes: PDC6 [YGR087C] or PDC1 [YLR044C] or PDC5 [YLR134W]
   Evidence: PMID 12902239
   MetaNetX MNXR103380

15. alcohol dehydrogenase, (acetaldehyde to ethanol) (r_2115), EC 1.1.1.1
   acetaldehyde + H+ + NADH => ethanol + NAD  (cytoplasm)
   Genes: ADH5 [YBR145W] or ADH1 [YOL086C]
   Evidence: PMID 12499363
   KEGG R00754; MetaNetX MNXR95725

16. hexokinase (D-fructose:ATP) (r_0533), EC 2.7.1.1
   ATP + D-fructose => ADP + D-fructose 6-phosphate + H+  (cytoplasm)
   Genes: NGK1 [YLR446W] or HXK1 [YFR053C] or HXK2 [YGL253W]
   KEGG R00760; MetaNetX MNXR106668

17. glucose-6-phosphate isomerase (r_0467), EC 5.3.1.9
   D-glucose 6-phosphate <=> D-fructose 6-phosphate  (cytoplasm)
   Genes: PGI1 [YBR196C]
   Evidence: PMID 8435847
   KEGG R00771; MetaNetX MNXR106678
   Note: alternative MetaNetX ID MNXR130328 (PR #220)

18. phosphofructokinase (r_0886), EC 2.7.1.11
   ATP + D-fructose 6-phosphate => ADP + D-fructose 1,6-bisphosphate + H+  (cytoplasm)
   Genes: PFK1 [YGR240C] and PFK2 [YMR205C]
   Evidence: PMID 3007939
   KEGG R00756; MetaNetX MNXR106666

19. hexokinase (D-glucose:ATP) (r_0534), EC 2.7.1.1, 2.7.1.2
   ATP + D-glucose => ADP + D-glucose 6-phosphate + H+  (cytoplasm)
   Genes: NGK1 [YLR446W] or GLK1 [YCL040W] or HXK1 [YFR053C] or HXK2 [YGL253W] or EMI2 [YDR516C]
   Evidence: PMID 6394965
   KEGG R00299; MetaNetX MNXR100612

20. hexokinase (D-mannose:ATP) (r_0535), EC 2.7.1.1
   ATP + D-mannose => ADP + D-mannose 6-phosphate + H+  (cytoplasm)
   Genes: NGK1 [YLR446W] or HXK1 [YFR053C] or HXK2 [YGL253W]
   KEGG R01326; MetaNetX MNXR95795

21. phosphofructokinase (s7p) (r_0887), EC 2.7.1.11
   ATP + sedoheptulose 7-phosphate => ADP + H+ + sedoheptulose 1,7-bisphosphate  (cytoplasm)
   Genes: PFK1 [YGR240C] and PFK2 [YMR205C]
   KEGG R01843; MetaNetX MNXR102510

22. pyruvate dehydrogenase (r_0961), EC 1.2.4.1, 1.8.1.4, 2.3.1.12
   coenzyme A + NAD + pyruvate => acetyl-CoA + carbon dioxide + NADH  (mitochondrion)
   Genes: PDB1 [YBR221C] and PDA1 [YER178W] and LPD1 [YFL018C] and PDX1 [YGR193C] and LAT1 [YNL071W]
   Evidence: PMID 8433986
   KEGG R00209; MetaNetX MNXR102425

Genes: ADH4, ADH3, ALD6, FBA1, GPM1, ERR2, ENO1, ENO2, ERR3, ERR1, PGI1, TDH3, TDH1, TDH2, NGK1, HXK1, HXK2, GLK1, EMI2, PFK1, PFK2, PGK1, YOR283W, PDC6, PDC1, PDC5, PDB1, PDA1, LPD1, PDX1, LAT1, CDC19, PYK2, TPI1, ADH5, ADH1